glyphosate degradation III in an organism or community that the file does not name
Subsystem of GCA_003697165.2 (dienerlab/2026_strain_course), a genome-scale metabolic model of an organism or community that the file does not name. It holds 7 reactions and 6 genes.

- H2O + PPi -> 2 Phosphate + H+ in the cytosol. diphosphate phosphohydrolase (EC 3.6.1.1), encoded by CP033092_2_3416 or CP033092_2_3962.
- H2O + Triphosphate -> PPi + Phosphate + H+ in the cytosol. Triphosphate phosphohydrolase (EC 3.6.1.1), encoded by CP033092_2_3416 or CP033092_2_3962.
- ATP + Ribose 1,5-bisphosphate <-> H+ + ADP + PRPP in the cytosol. ATP:ribose-1,5-bisphosphate phosphotransferase (EC 2.7.4.23), encoded by CP033092_2_4164.
- Adenine + PRPP -> PPi + H+ + AMP in the cytosol. AMP:diphosphate phospho-D-ribosyltransferase (EC 2.4.2.7), encoded by CP033092_2_3332 or CP033092_2_3514 or CP033092_2_3643.
- PRPP + Guanine -> PPi + H+ + GMP in the cytosol. GMP:diphosphate 5-phospho-alpha-D-ribosyltransferase (EC 2.4.2.7), encoded by CP033092_2_3332 or CP033092_2_3514 or CP033092_2_3643.
- PRPP + 5-Amino-4-imidazolecarboxyamide -> PPi + H+ + AICAR in the cytosol. 1-(5'-Phosphoribosyl)-5-amino-4-imidazolecarboxamide:pyrophosphate phosphoribosyltransferase (EC 2.4.2.7), encoded by CP033092_2_3332.
- PPi + H+ + AICAR <-> PRPP + C04051 in the cytosol. adenine phosphoribosyltransferase (EC 2.4.2.7), encoded by CP033092_2_3332.